Path2Models BMID000000142118: Tetracycline biosynthesis
Organism: Sinorhizobium meliloti GR4
1 reaction and 4 genes.
The model assigns no subsystems; reactions are grouped by the KEGG pathway of their KEGG reaction, so a group may be only a fragment of its pathway. Arrows are two-way because the pipeline did not curate directions.

- H(+) + malonyl-CoA(5-) + ADP + phosphate <=> acetyl-CoA(4-) + ATP + bicarbonate in the intracellular. Acetyl-CoA:carbon-dioxide ligase (ADP-forming) (EC 6.4.1.2), encoded by C770_GR4Chr0030 or C770_GR4Chr1334 or C770_GR4Chr1335 or C770_GR4Chr2794.